D-Alanine metabolism in Ligilactobacillus salivarius
Subsystem of Lactobacillus salivarius strain DSM 20554 (Tjmoutinho/Lactobacillus), a genome-scale metabolic model of Ligilactobacillus salivarius. It holds 3 reactions and 3 genes.
The model file names no subsystems; reactions are grouped by the subsystem or pathway that their identifiers have in BiGG, VMH, KEGG or MetaCyc, so a group may be only a fragment of its pathway.

reaction | equation | compartment | EC | gene rule | PMID
rxn00283_c: alanine racemase | L-Alanine ⇌ D-Alanine | cytosol | 5.1.1.1 | 1624__SBML_DOT:SBML_DOT__peg_._1290 or 1624__SBML_DOT:SBML_DOT__peg_._29 | -
rxn00849_c: D-Alanine:2-oxoglutarate aminotransferase | 2-Oxoglutarate + D-Alanine ⇌ Pyruvate + D-Glutamate | cytosol | 2.6.1.21 | 1624__SBML_DOT:SBML_DOT__peg_._804 | -
rxn00851_c: D-AlanineD-Alanine ligase (ADP-forming) | ATP + 2 D-Alanine → ADP + Phosphate + H+ + Ala-Ala | cytosol | 6.3.2.4 | - | -

Genes: 1624__SBML_DOT:SBML_DOT__peg_._804, 1624__SBML_DOT:SBML_DOT__peg_._1290, 1624__SBML_DOT:SBML_DOT__peg_._29